KBase model GCF_000341345.1: Glycerolipid metabolism
Organism: Corynebacterium halotolerans YIM 70093 = DSM 44683
3 reactions and 12 genes.
The model file names no subsystems; reactions are grouped by the subsystem or pathway that their identifiers have in BiGG, VMH, KEGG or MetaCyc, so a group may be only a fragment of its pathway.

1. ATP:glycerol 3-phosphotransferase, EC 2.7.1.30
   ATP + Glycerol <-> ADP + H+ + Glycerol-3-phosphate  (cytosol)
   Genes: A605_RS13380

2. Glycerol:NAD+ oxidoreductase, EC 1.1.1.-, 1.1.1.1, 1.1.1.21
   NAD + Glycerol <-> NADH + H+ + D-Glyceraldehyde  (cytosol)
   Genes: A605_RS00440 and A605_RS06385 and A605_RS00645 and A605_RS01150 and A605_RS02935

3. D-Glyceraldehyde:NAD+ oxidoreductase, EC 1.2.1.3
   H2O + NAD + D-Glyceraldehyde -> NADH + 2 H+ + Glycerate  (cytosol)
   Genes: A605_RS07315 and A605_RS12915 and A605_RS00830 and A605_RS05555 and A605_RS02660 and A605_RS14095

Genes: A605_RS13380, A605_RS00440, A605_RS06385, A605_RS00645, A605_RS01150, A605_RS02935, A605_RS07315, A605_RS12915, A605_RS00830, A605_RS05555, A605_RS02660, A605_RS14095